Lipopolysaccharide Biosynthesis / Recycling in Synechococcus elongatus PCC 7942 = FACHB-805
Subsystem of iMS837_LA_annotated (SBGlab/GEM-Synechococcus-elongatus-PCC-7942-iMS837), a genome-scale metabolic model of Synechococcus elongatus PCC 7942 = FACHB-805. It holds 4 reactions and 5 genes.
The model file names no subsystems; reactions are grouped by the subsystem or pathway that their identifiers have in BiGG, VMH, KEGG or MetaCyc, so a group may be only a fragment of its pathway.

reaction | equation | compartment | EC | gene rule | PMID
KDOPS: 3-deoxy -D-manno-octulosonic -acid 8-phosphate synthase | D-Arabinose 5-phosphate + H2O + Phosphoenolpyruvate => 3-Deoxy-D-manno-octulosonate 8-phosphate + Orthophosphate | cytosol | 2.5.1.55 | Synpcc7942_2289 | -
KDOPP: 3-deoxy-manno-octulosonate-8-phosphatase | H2O + 3-Deoxy-D-manno-octulosonate 8-phosphate => 3-Deoxy-D-manno-2-octulosonate + Orthophosphate | cytosol | 3.1.3.45 | Synpcc7942_2288 | -
KDOCT2: 3-deoxy-manno-octulosonate cytidylyltransferase | CTP + 3-Deoxy-D-manno-2-octulosonate => CMP-3-deoxy-D-manno-octulosonate + Diphosphate | cytosol | 2.7.7.38 | Synpcc7942_2290 | -
MOAT: 3-deoxy-D-manno-octulosonic acid transferase | CMP-3-deoxy-D-manno-octulosonate + Lipid A Disaccharide (cyanobacterial) => CMP + KDO-lipid IV A (Synechococcus elongatus 7942) | cytosol | 2.4.99.12 | Synpcc7942_2286 and Synpcc7942_2287 | -